Purine catabolism in Streptococcus pneumoniae 2009
Subsystem of AGORA2 Streptococcus pneumoniae 2009, a genome-scale metabolic model of Streptococcus pneumoniae 2009, version 2.01. It holds 8 reactions and 7 genes.

1. 5aizc decarboxylase, EC 4.1.1.21
   5-amino-1-(5-phospho-D-ribosyl)imidazole-4-carboxylate + H+ → 5-amino-1-(5-phospho-D-ribosyl)imidazole + CO2  (cytosol)
   Genes: (D058_RS18075 and D058_RS18070) or D058_RS18075 or D058_RS18070

2. Purine-Nucleoside Phosphorylase (Deoxyadenosine), EC 2.4.2.1
   2-deoxyadenosine + phosphate ⇌ 2-Deoxy-D-ribose 1-phosphate + Adenine  (cytosol)
   Genes: D058_RS20635 or D058_RS20655

3. Purine-Nucleoside Phosphorylase (Deoxyguanosine), EC 2.4.2.1, 2.4.2.4
   Deoxyguanosine + phosphate ⇌ 2-Deoxy-D-ribose 1-phosphate + Guanine  (cytosol)
   Genes: D058_RS20635 or D058_RS20655

4. Purine-Nucleoside Phosphorylase (Deoxyinosine), EC 2.4.2.1, 2.4.2.4
   Deoxyinosine + phosphate ⇌ 2-Deoxy-D-ribose 1-phosphate + Hypoxanthine  (cytosol)
   Genes: D058_RS20635 or D058_RS20655

5. Purine-Nucleoside Phosphorylase (Inosine), EC 2.4.2.1, 2.4.2.15
   Inosine + phosphate ⇌ Hypoxanthine + alpha-D-Ribose 1-phosphate  (cytosol)
   Genes: D058_RS20635 or D058_RS20655

6. Purine-Nucleoside Phosphorylase (Guanosine), EC 2.4.2.1, 2.4.2.15
   Guanosine + phosphate ⇌ Guanine + alpha-D-Ribose 1-phosphate  (cytosol)
   Genes: D058_RS20635 or D058_RS20655

7. xanthine phosphoribosyltransferase, EC 2.4.2.22, 2.4.2.8
   5-Phospho-alpha-D-ribose 1-diphosphate + Xanthine → Diphosphate + Xanthosine 5-phosphate  (cytosol)
   Genes: 1239791.3.789.peg

8. Xanthine phosphoribosyltransferase, reversible, EC 2.4.2.22, 2.4.2.8
   Diphosphate + Xanthosine 5-phosphate ⇌ 5-Phospho-alpha-D-ribose 1-diphosphate + Xanthine  (cytosol)
   Genes: D058_RS15695 or D058_RS16805